One subsystem of filtered-Reactions.tbl (DriesClose/Validation-PaRMMoSaHN), a genome-scale metabolic model of an organism or community that the file does not name: 6 reactions and 4 genes.

- NH3 + ATP + Deamido-NAD → 2 H+ + NAD + AMP + PPi in the cytosol. deamido-NAD+:ammonia ligase (AMP-forming) (EC 6.3.5.1), encoded by KMAKEL_14305. KEGG R00189; MetaNetX MNXR101897.
- H2O + ATP + L-Glutamine + Deamido-NAD → 2 H+ + NAD + L-Glutamate + AMP + PPi in the cytosol. Deamido-NAD+:L-glutamine amido-ligase (AMP-forming) (EC 6.3.5.1), encoded by KMAKEL_14305. KEGG R00257; MetaNetX MNXR97678.
- H2O + O2 + L-Aspartate → H2O2 + NH3 + Oxaloacetate in the cytosol. L-Aspartic acid:oxygen oxidoreductase (deaminating) (EC 1.4.3.16), encoded by KMAKEL_05355 or KMAKEL_05360 or KMAKEL_16890. KEGG R00357; MetaNetX MNXR96088.
- O2 + L-Aspartate → H+ + H2O2 + Iminoaspartate in the cytosol. L-aspartate:oxygen oxidoreductase (EC 1.4.3.16), encoded by KMAKEL_05355 or KMAKEL_05360 or KMAKEL_16890. KEGG R00481; MetaNetX MNXR96094.
- H+ + PRPP + Quinolinate → CO2 + PPi + Nicotinate ribonucleotide in the cytosol. Nicotinate-nucleotide:pyrophosphate phosphoribosyltransferase (carboxylating) (EC 2.4.2.19), encoded by KMAKEL_05355 or KMAKEL_05360 or KMAKEL_16890. KEGG R03348; MetaNetX MNXR101980.
- L-Aspartate + Fumarate → H+ + Iminoaspartate + Succinate in the cytosol. L-aspartate : fumarate oxidoreductase (deaminating) (EC 1.4.3.16), encoded by KMAKEL_05355 or KMAKEL_05360 or KMAKEL_16890.

Subsystem: NAD de novo biosynthesis I (from aspartate)